One subsystem of Path2Models BMID000000142537, a genome-scale metabolic model of Escherichia coli (strain 'clone D i2'): 16 reactions and 13 genes.
The model assigns no subsystems; reactions are grouped by the KEGG pathway of their KEGG reaction, so a group may be only a fragment of its pathway. Arrows are two-way because the pipeline did not curate directions.

- CoA + acetoacetyl-CoA(4-) <-> 2 acetyl-CoA(4-) in the intracellular. Acetyl-CoA:acetyl-CoA C-acetyltransferase (EC 2.3.1.16, 2.3.1.9), encoded by i02_2565 or i02_3160. KEGG R00238.
- H(+) + pyruvate + D-glyceraldehyde 3-phosphate <-> CO(2) + 1-deoxy-D-xylulose 5-phosphate(2-) in the intracellular. 1-Deoxy-D-xylulose-5-phosphate pyruvate-lyase (carboxylating) (EC 2.2.1.7), encoded by i02_0512. KEGG R05636.
- H(+) + NADPH + 1-deoxy-D-xylulose 5-phosphate(2-) <-> 2-C-methyl-D-erythritol 4-phosphate(2-) + NADP(+) in the intracellular. 1-Deoxy-D-xylulose-5-phosphate isomeroreductase (EC 1.1.1.267), encoded by i02_0193. KEGG R05688.
- H(+) + diphosphate(3-) + 4-CDP-2-C-methyl-D-erythritol(2-) <-> H(+) + 2-C-methyl-D-erythritol 4-phosphate(2-) + CTP(3-) in the intracellular. CTP: 2-C-Methyl-D-erythritol 4-phosphate cytidylyltransferase (EC 2.7.7.60), encoded by i02_3041. KEGG R05633.
- Dimethylallyl diphosphate + H2O + NADP(+) <-> H(+) + NADPH + 1-hydroxy-2-methyl-2-(E)-butenyl 4-diphosphate in the intracellular. dimethyallyl diphosphate:NADP+ oxidoreductase (EC 1.17.1.2), encoded by i02_0027. KEGG R07219.
- H(+) + 2-C-methyl-D-erythritol 2,4-cyclic diphosphate(2-) + 2 reduced ferredoxin <-> 2 oxidized ferredoxin + H2O + 1-hydroxy-2-methyl-2-(E)-butenyl 4-diphosphate in the intracellular. (E)-4-hydroxy-3-methylbut-2-en-1-yl-diphosphate:oxidized ferredoxin oxidoreductase (hydrating) (EC 1.17.7.1), encoded by i02_2833. KEGG R08689.
- Dimethylallyl diphosphate + H2O + NAD(+) <-> H(+) + NADH(2-) + 1-hydroxy-2-methyl-2-(E)-butenyl 4-diphosphate in the intracellular. R08210 (EC 1.17.1.2), encoded by i02_0027. KEGG R08210.
- H2O + NADP(+) + Isopentenyl diphosphate <-> H(+) + NADPH + 1-hydroxy-2-methyl-2-(E)-butenyl 4-diphosphate in the intracellular. isopentenyl-diphosphate:NAD(P)+ oxidoreductase (EC 1.17.1.2), encoded by i02_0027. KEGG R05884.
- H2O + NAD(+) + Isopentenyl diphosphate <-> H(+) + NADH(2-) + 1-hydroxy-2-methyl-2-(E)-butenyl 4-diphosphate in the intracellular. isopentenyl-diphosphate:NAD+ oxidoreductase (EC 1.17.1.2), encoded by i02_0027. KEGG R08209.
- H(+) + 4-CDP-2-C-methyl-D-erythritol 2-phosphate + ADP <-> 4-CDP-2-C-methyl-D-erythritol(2-) + ATP in the intracellular. ATP:4-(Cytidine 5'-diphospho)-2-C-methyl-D-erythritol 2-phosphotransferase (EC 2.7.1.148), encoded by i02_1496. KEGG R05634.
- 4-CDP-2-C-methyl-D-erythritol 2-phosphate <-> 2-C-methyl-D-erythritol 2,4-cyclic diphosphate(2-) + CMP in the intracellular. 2-Phospho-4-(cytidine 5'-diphospho)-2-C-methyl-D-erythritol CMP-lyase (cyclizing) (EC 4.6.1.12), encoded by i02_3040. KEGG R05637.
- Dimethylallyl diphosphate <-> Isopentenyl diphosphate in the intracellular. Isopentenyl-diphosphate delta3-delta2-isomerase (EC 5.3.3.2), encoded by i02_3186. KEGG R01123.
- Dimethylallyl diphosphate + Isopentenyl diphosphate <-> Geranyl diphosphate + diphosphate(3-) in the intracellular. GPPSYN-RXN (EC 2.5.1.1, 2.5.1.10, 2.5.1.29), encoded by i02_0513. KEGG R01658.
- Geranyl diphosphate + Isopentenyl diphosphate <-> diphosphate(3-) + Farnesyl diphosphate in the intracellular. Geranyl-diphosphate:isopentenyl-diphosphate geranyltrans-transferase (EC 2.5.1.1, 2.5.1.10, 2.5.1.29), encoded by i02_0513. KEGG R02003.
- Farnesyl diphosphate + 8 Isopentenyl diphosphate <-> 8 diphosphate(3-) + Undecaprenyl diphosphate in the intracellular. (2E,6E)-farnesyl-diphosphate:isopentenyl-diphosphate cistransferase (adding 8 isopentenyl units) (EC 2.5.1.31), encoded by i02_0194. KEGG R06447.
- Farnesyl diphosphate + 5 Isopentenyl diphosphate <-> 5 diphosphate(3-) + all-trans-Octaprenyl diphosphate in the intracellular. (2E,6E)-farnesyl-diphosphate:isopentenyl-diphosphate farnesyltranstransferase (adding 5 isopentenyl units) (EC 2.5.1.90), encoded by i02_3631. KEGG R09248.

Subsystem: Terpenoid backbone biosynthesis